Cardiolipin Biosynthesis CL(18:2(9Z,12Z)/18:2(9Z,12Z)/20:3(8Z,11Z,14Z)/20:4(5Z,8Z,11Z,14Z)) (SMP0085288, PW086306)

Organism: Caenorhabditis elegans
Category: Metabolite Pathway / Metabolic

Summary
Cardiolipin (CL) is an important component of the inner mitochondrial membrane where it constitutes about 20% of the total lipid composition. It is essential for the optimal function of numerous enzymes that are involved in mitochondrial energy metabolism (Wikipedia). Cardiolipin biosynthesis occurs mainly in the mitochondria, but there also exists an alternative synthesis route for CDP-diacylglycerol that takes place in the endoplasmic reticulum. This second route may supplement this pathway. All membrane-localized enzymes are coloured dark green in the image. First, dihydroxyacetone phosphate (or glycerone phosphate) from glycolysis is used by the cytosolic enzyme glycerol-3-phosphate dehydrogenase [NAD(+)] to synthesize sn-glycerol 3-phosphate. Second, the mitochondrial outer membrane enzyme glycerol-3-phosphate acyltransferase esterifies an acyl-group to the sn-1 position of sn-glycerol 3-phosphate to form 1-acyl-sn-glycerol 3-phosphate (lysophosphatidic acid or LPA). Third, the enzyme 1-acyl-sn-glycerol-3-phosphate acyltransferase converts LPA into phosphatidic acid (PA or 1,2-diacyl-sn-glycerol 3-phosphate) by esterifying an acyl-group to the sn-2 position of the glycerol backbone. PA is then transferred to the inner mitochondrial membrane to continue cardiolipin synthesis. Fourth, magnesium-dependent phosphatidate cytidylyltransferase catalyzes the conversion of PA into CDP-diacylglycerol. Fifth, CDP-diacylglycerol--glycerol-3-phosphate 3-phosphatidyltransferase synthesizes phosphatidylglycerophosphate (PGP). Sixth, phosphatidylglycerophosphatase and protein-tyrosine phosphatase dephosphorylates PGP to form phosphatidylglycerol (PG). Last, cardiolipin synthase catalyzes the synthesis of cardiolipin by transferring a phosphatidyl group from a second CDP-diacylglycerol to PG.

Reactions and transport
1. NADH + Dihydroxyacetone phosphate + Hydrogen Ion => NAD + Glycerol 3-phosphate; catalysed by Glycerol-3-phosphate dehydrogenase [NAD(+)], cytoplasmic (gpdh-2)
2. Linoleoyl-CoA + Glycerol 3-phosphate => Coenzyme A + LPA(18:2(9Z,12Z)/0:0); catalysed by Probable glycerol-3-phosphate acyltransferase, mitochondrial (acl-6)
3. Linoleoyl-CoA + LPA(18:2(9Z,12Z)/0:0) => Coenzyme A + PA(18:2(9Z,12Z)/18:2(9Z,12Z)); catalysed by Putative 1-acyl-sn-glycerol-3-phosphate acyltransferase acl-1 (acl-1)
4. Transport: PA(18:2(9Z,12Z)/18:2(9Z,12Z)) [Mitochondrial Outer Membrane] => PA(18:2(9Z,12Z)/18:2(9Z,12Z)) [Mitochondrial Inner Membrane]
5. Cytidine triphosphate + PA(18:2(9Z,12Z)/18:2(9Z,12Z)) => CDP-DG(18:2(9Z,12Z)/18:2(9Z,12Z)) + Pyrophosphate; catalysed by Phosphatidate cytidylyltransferase (cdgs-1); EC 2.7.7.41
6. CDP-DG(18:2(9Z,12Z)/18:2(9Z,12Z)) + Glycerol 3-phosphate => Cytidine monophosphate + PGP(18:2(9Z,12Z)/18:2(9Z,12Z)); catalysed by CDP-diacylglycerol--glycerol-3-phosphate 3-phosphatidyltransferase (pgs-1); EC 2.7.8.5
7. Water + PGP(18:2(9Z,12Z)/18:2(9Z,12Z)) => Phosphate + PG(18:2(9Z,12Z)/18:2(9Z,12Z)); catalysed by Uncharacterized protein (F13D11.3)
8. CDP-DG(20:3(8Z,11Z,14Z)/20:4(5Z,8Z,11Z,14Z)) + PG(18:2(9Z,12Z)/18:2(9Z,12Z)) => Cytidine monophosphate + CL(18:2(9Z,12Z)/18:2(9Z,12Z)/20:3(8Z,11Z,14Z)/20:4(5Z,8Z,11Z,14Z)); catalysed by Probable cardiolipin synthase (CMP-forming) (crls-1)

Linked pathways
Glycolysis via Dihydroxyacetone phosphate

Proteins
Probable glycerol-3-phosphate dehydrogenase 2 (gpdh-2, P34517); Probable cardiolipin synthase (CMP-forming) (crls-1, O01916); Uncharacterized protein (F13D11.3, Q19388); CDP-diacylglycerol--glycerol-3-phosphate 3-phosphatidyltransferase (pgs-1, Q9BL79); Phosphatidate cytidylyltransferase (cdgs-1, P53439); Putative 1-acyl-sn-glycerol-3-phosphate acyltransferase acl-1 (acl-1, Q93841); Probable glycerol-3-phosphate acyltransferase, mitochondrial (acl-6, Q22949)

Metabolites
CDP-DG(18:2(9Z,12Z)/18:2(9Z,12Z)); CDP-DG(20:3(8Z,11Z,14Z)/20:4(5Z,8Z,11Z,14Z)); CL(18:2(9Z,12Z)/18:2(9Z,12Z)/20:3(8Z,11Z,14Z)/20:4(5Z,8Z,11Z,14Z)); Coenzyme A; Cytidine monophosphate; Cytidine triphosphate; Dihydroxyacetone phosphate; Glycerol 3-phosphate; Hydrogen Ion; LPA(18:2(9Z,12Z)/0:0); Linoleoyl-CoA; NAD; NADH; PA(18:2(9Z,12Z)/18:2(9Z,12Z)); PG(18:2(9Z,12Z)/18:2(9Z,12Z)); PGP(18:2(9Z,12Z)/18:2(9Z,12Z)); Phosphate; Pyrophosphate; Water

References
PMID 22409430, PMID 28978773, PMID 26121959, PMID 7906398, PMID 9851916, PMID 24449268